A KEGG organism pathway
Organism: Synechococcus sp. KORDI-52 (Prokaryotes > Bacteria > Cyanobacteriota > Synechococcus)
Genes are placed on KEGG's reference pathway by orthology. The organism may not use every step.

## Reaction sequence 1
(1) Pyruvate + Thiamin diphosphate => 2-(alpha-Hydroxyethyl)thiamine diphosphate. Pyruvate + Thiamin diphosphate <=> 2-(alpha-Hydroxyethyl)thiamine diphosphate + CO2 (R00014, EC 1.2.4.1). Catalysed by pyruvate dehydrogenase E1 component subunit alpha: KR52_12530; pyruvate dehydrogenase E1 component subunit beta: KR52_10685.
(2) 2-(alpha-Hydroxyethyl)thiamine diphosphate + Enzyme N6-(lipoyl)lysine <=> [Dihydrolipoyllysine-residue acetyltransferase] S-acetyldihydrolipoyllysine + Thiamin diphosphate (R03270, EC 1.2.4.1). Catalysed by pyruvate dehydrogenase E1 component subunit alpha: KR52_12530; pyruvate dehydrogenase E1 component subunit beta: KR52_10685.
(3) [Dihydrolipoyllysine-residue acetyltransferase] S-acetyldihydrolipoyllysine <=> Acetyl-CoA + Enzyme N6-(dihydrolipoyl)lysine. Acetyl-CoA + Enzyme N6-(dihydrolipoyl)lysine <=> CoA + [Dihydrolipoyllysine-residue acetyltransferase] S-acetyldihydrolipoyllysine (R02569, EC 2.3.1.12). Catalysed by pyruvate dehydrogenase E2 component (dihydrolipoyllysine-residue acetyltransferase): KR52_06275.
* Alternative to steps 1-3: Pyruvate => Acetyl-CoA. Pyruvate + CoA + NAD+ <=> Acetyl-CoA + CO2 + NADH + H+ (R00209, EC 1.2.1.104). Catalysed by pyruvate dehydrogenase E1 component subunit alpha: KR52_12530; pyruvate dehydrogenase E1 component subunit beta: KR52_10685; dihydrolipoyl dehydrogenase: KR52_12620; pyruvate dehydrogenase E2 component (dihydrolipoyllysine-residue acetyltransferase): KR52_06275.
(4) Enzyme N6-(dihydrolipoyl)lysine <=> Enzyme N6-(lipoyl)lysine. Enzyme N6-(dihydrolipoyl)lysine + NAD+ <=> Enzyme N6-(lipoyl)lysine + NADH + H+ (R07618, EC 1.8.1.4). Catalysed by dihydrolipoyl dehydrogenase: KR52_12620.

## Further reactions
* Phosphoenolpyruvate => Oxaloacetate. Orthophosphate + Oxaloacetate <=> H2O + Phosphoenolpyruvate + CO2 (R00345, EC 4.1.1.31). Catalysed by phosphoenolpyruvate carboxylase: KR52_00445.
* Acetyl phosphate <=> Acetate. ATP + Acetate <=> ADP + Acetyl phosphate (R00315, EC 2.7.2.1). Catalysed by acetate kinase: KR52_01765.
* Phosphoenolpyruvate => Pyruvate. ATP + Pyruvate <=> ADP + Phosphoenolpyruvate (R00200, EC 2.7.1.40). Catalysed by pyruvate kinase: KR52_09255.
* Acetyl phosphate => Acetate. Acetyl phosphate + H2O <=> Acetate + Orthophosphate (R00317, EC 3.6.1.7). Catalysed by acylphosphatase: KR52_06685.
* Acetate <=> Acetyl adenylate. ATP + Acetate <=> Diphosphate + Acetyl adenylate (R00316, EC 6.2.1.1). Catalysed by acetyl-CoA synthetase: KR52_10940.
* Acetyl adenylate <=> Acetyl-CoA. Acetyl adenylate + CoA <=> AMP + Acetyl-CoA (R00236, EC 6.2.1.1). Catalysed by acetyl-CoA synthetase: KR52_10940.
* Acetyl-CoA => Malonyl-CoA. ATP + Acetyl-CoA + HCO3- <=> ADP + Orthophosphate + Malonyl-CoA (R00742, EC 6.4.1.2). Catalysed by acetyl-CoA carboxylase, biotin carboxylase subunit: KR52_04845; acetyl-CoA carboxylase carboxyl transferase subunit alpha: KR52_13290; acetyl-CoA carboxylase carboxyl transferase subunit beta: KR52_07035; acetyl-CoA carboxylase biotin carboxyl carrier protein: KR52_02310.
* Acetyl-CoA => alpha-Isopropylmalate. alpha-Isopropylmalate + CoA <=> Acetyl-CoA + 3-Methyl-2-oxobutanoic acid + H2O (R01213, EC 2.3.3.13). Catalysed by 2-isopropylmalate synthase: KR52_06585.
* Phosphoenolpyruvate => Pyruvate. Nucleoside triphosphate + Pyruvate <=> NDP + Phosphoenolpyruvate (R02320, EC 2.7.1.40). Catalysed by pyruvate kinase: KR52_09255.
* (S)-Malate <=> Fumarate. (S)-Malate <=> Fumarate + H2O (R01082, EC 4.2.1.2). Catalysed by fumarate hydratase, class II: fumC (KR52_06060).
* (S)-Malate <=> Oxaloacetate. (S)-Malate + FAD <=> Oxaloacetate + FADH2 (R01257, EC 1.1.5.4). Catalysed by malate dehydrogenase (quinone): KR52_13045.
* (S)-Lactate => Pyruvate. (S)-Lactate + 2 Ferricytochrome c <=> Pyruvate + 2 Ferrocytochrome c + 2 H+ (R00196, EC 1.1.2.3). Catalysed by L-lactate dehydrogenase (cytochrome): KR52_08605.
* Acetaldehyde <=> Acetate. Acetaldehyde + NAD+ + H2O <=> Acetate + NADH + H+ (R00710, EC 1.2.1.3). Catalysed by aldehyde dehydrogenase (NAD+): KR52_14440.
* (R)-S-Lactoylglutathione => (R)-Lactate. (R)-S-Lactoylglutathione + H2O <=> Glutathione + (R)-Lactate (R01736, EC 3.1.2.6). Catalysed by hydroxyacylglutathione hydrolase: KR52_12270.
* (R)-S-Lactoylglutathione <=> Methylglyoxal. (R)-S-Lactoylglutathione <=> Glutathione + Methylglyoxal (R02530, EC 4.4.1.5). Catalysed by lactoylglutathione lyase: KR52_03535.

## Compounds on the reference map, across all species
Pyruvate; Acetyl-CoA; Acetate; Oxaloacetate; Succinate; Formate; Thiamin diphosphate; Phosphoenolpyruvate; Malonyl-CoA; Acetaldehyde; Fumarate; (S)-Malate; (S)-Lactate; Acetyl phosphate; (R)-Lactate; Acetoacetyl-CoA; (S)-Lactaldehyde; Ethanol; Methylglyoxal; (R)-Lactaldehyde; (R)-2-Hydroxybutane-1,2,4-tricarboxylate; (R)-2-Ethylmalate; alpha-Isopropylmalate; Acetylenedicarboxylate; (R)-S-Lactoylglutathione; 2-Hydroxyethylenedicarboxylate; 2-(alpha-Hydroxyethyl)thiamine diphosphate; Acetyl adenylate; 2-Propylmalate; Enzyme N6-(lipoyl)lysine; Enzyme N6-(dihydrolipoyl)lysine; [Dihydrolipoyllysine-residue acetyltransferase] S-acetyldihydrolipoyllysine

Name of this pathway: Pyruvate metabolism - Synechococcus sp. KORDI-52
KEGG pathway synd00620
Class: Metabolism > Carbohydrate metabolism

## Modules complete in this genome
* Pyruvate oxidation, pyruvate => acetyl-CoA (M00307)

## Related pathways
* Glycolysis / Gluconeogenesis; Citrate cycle (TCA cycle); Fatty acid biosynthesis; Alanine, aspartate and glutamate metabolism; Glycine, serine and threonine metabolism; Valine, leucine and isoleucine biosynthesis; Lysine biosynthesis; Glyoxylate and dicarboxylate metabolism; Propanoate metabolism; Butanoate metabolism; Nicotinate and nicotinamide metabolism
